Tyrosine metabolism in Acinetobacter lwoffii WJ10621
Subsystem of AGORA2 Acinetobacter lwoffii WJ10621, a genome-scale metabolic model of Acinetobacter lwoffii WJ10621, version 2.01. It holds 8 reactions and 12 genes.

reaction | equation | compartment | EC | gene rule | PMID
3, 4-Dihydroxyphenylethyleneglycol:NAD+ Oxidoreductase | 3,4-Dihydroxymandelaldehyde + H+ + NADH ⇌ 3,4-Dihydroxyphenylethyleneglycol + NAD+ | cytosol | 1.1.1.1 | g.23426.CDS.45 or g.23426.CDS.826 or g.23426.CDS.2576 | -
Arogenate dehydrogenase (NAD+) | L-Arogenate + NAD+ ⇌ CO2 + NADH + L-tyrosine | cytosol | 1.3.1.43 | 1046625.3.1055_23.peg | -
Tyrosine Transaminase | 2-Oxoglutarate + L-tyrosine ⇌ 3-(4-hydroxyphenyl)pyruvate + L-glutamate | cytosol | 2.6.1.1, 2.6.1.5, 2.6.1.57, 2.6.1.9 | 1046625.3.1056_17.peg or 1046625.3.1576_20.peg or 1046625.3.1776_21.peg or 1046625.3.1832_16.peg or 1046625.3.2486_21.peg or 1046625.3.273_21.peg | -
4-Hydroxyphenylpyruvate:Oxygen Oxidoreductase | 3-(4-hydroxyphenyl)pyruvate + O2 → CO2 + homogentisate | cytosol | 1.13.11.27 | g.23426.CDS.945 or g.23426.CDS.945 | -
indolepyruvate ferredoxin oxidoreductase (hydroxyphenylpyvurate) | 3-(4-hydroxyphenyl)pyruvate + CoA + Oxidized ferredoxin + H+ ⇌ CO2 + Reduced ferredoxin + 4-Hydroxyphenylacetyl-CoA | cytosol | 1.2.7.8 | - | -
phenylacetate-CoA ligase (hydroxyphenylacetate) | 4-hydroxyphenylacetate + ATP + CoA ⇌ AMP + 4-Hydroxyphenylacetyl-CoA + Diphosphate | cytosol | 6.2.1.- | - | -
prephenate dehydrogenase | NAD+ + Prephenate → 3-(4-hydroxyphenyl)pyruvate + CO2 + NADH | cytosol | 1.3.1.12 | 1046625.3.1055_23.peg | -
PrephenateNADP+ oxidoreductase(decarboxylating) | NADP+ + Prephenate → 3-(4-hydroxyphenyl)pyruvate + CO2 + NADPH | cytosol | 1.3.1.13 | g.23426.CDS.1714 | -